L-arginine biosynthesis III (via N-acetyl-L-citrulline) in an organism or community that the file does not name
Subsystem of L_lactis_NZ9000 (DriesClose/Validation-PaRMMoSaHN), a genome-scale metabolic model of an organism or community that the file does not name. It holds 8 reactions and 8 genes.

1. hydrogen-carbonate:L-glutamine amido-ligase (ADP-forming, carbamate-phosphorylating) (rxn00414_c0), EC 6.3.5.5, 2.7.2.9
   H2O + 2 ATP + L-Glutamine + H2CO3 -> Phosphate + 2 H+ + 2 ADP + L-Glutamate + Carbamoylphosphate  (cytosol)
   Genes: KDHFCO_04675 and KDHFCO_05715

2. Acetyl-CoA:L-glutamate N-acetyltransferase (rxn00192_c0), EC 2.3.1.1
   L-Glutamate + Acetyl-CoA -> H+ + CoA + N-Acetyl-L-glutamate  (cytosol)
   Genes: KDHFCO_09130

3. ATP:N-acetyl-L-glutamate 5-phosphotransferase (rxn01917_c0), EC 2.7.2.8
   ATP + N-Acetyl-L-glutamate <-> ADP + n-acetylglutamyl-phosphate  (cytosol)
   Genes: KDHFCO_09120

4. N-acetyl-L-glutamate-5-semialdehyde:NADP+ 5-oxidoreductase (phosphrylating) (rxn02465_c0), EC 1.2.1.38
   Phosphate + NADP + 2-Acetamido-5-oxopentanoate <-> H+ + NADPH + n-acetylglutamyl-phosphate  (cytosol)
   Genes: KDHFCO_09135

5. N2-Acetyl-L-ornithine:2-oxoglutarate aminotransferase (rxn01637_c0), EC 2.6.1.11, 2.6.1.69
   2-Oxoglutarate + N-Acetylornithine <-> L-Glutamate + 2-Acetamido-5-oxopentanoate  (cytosol)
   Genes: KDHFCO_09125

6. L-Citrulline:L-aspartate ligase (AMP-forming) (rxn01434_c0), EC 6.3.4.5
   ATP + Citrulline + L-Aspartate -> PPi + 2 H+ + AMP + L-Argininosuccinate  (cytosol)
   Genes: KDHFCO_00740

7. 2-(Nomega-L-arginino)succinate arginine-lyase (fumarate-forming) (rxn00802_c0), EC 4.3.2.1
   L-Argininosuccinate <-> L-Arginine + Fumarate  (cytosol)
   Genes: KDHFCO_00745

8. rxn07456 (rxn07456_c0), EC 6.3.5.5, 2.7.2.9
   2 ATP + NH3 + H2CO3 -> Phosphate + 2 H+ + 2 ADP + Carbamoylphosphate  (cytosol)
   Genes: KDHFCO_04675 and KDHFCO_05715

Genes: KDHFCO_09130, KDHFCO_04675, KDHFCO_05715, KDHFCO_00745, KDHFCO_00740, KDHFCO_09125, KDHFCO_09120, KDHFCO_09135